Phosphatidylethanolamine Biosynthesis PE(22:0/20:4(6E,8Z,11Z,14Z)-OH(5S)) (SMP0127554, PW129173)

Organism: Homo sapiens
Category: Metabolic

Summary
Phosphatidylethanolamines (PE) are a class of phospholipids that incorporate a phosphoric acid headgroup into a diacylglycerol backbone. They are the second most abundant phospholipid in eukaryotic cell membranes, and contrary to phosphatidylcholine, it is concentrated with phosphatidylserine in the cell membrane's inner leaflet. In Homo sapiens, there exist two phosphatidylethanolamine biosynthesis pathways. In the visualization, all enzymes that are dark green in colour are membrane-localized. The first pathway synthesizes phosphatidylethanolamine from ethanolamine via the Kennedy pathway. First, the cytosol-localized enzyme choline/ethanolamine kinase catalyzes the conversion of choline into phosphocholine. Second, choline-phosphate cytidylyltransferase, localized to the endoplasmic reticulum membrane, catalyzes the conversion of phosphocholine to CDP-choline. Last, choline/ethanolaminephosphotransferase catalyzes phosphatidylcholine biosynthesis from CDP-choline. It requires either magnesium or manganese ions as cofactors. Phosphatidylethanolamine is also synthesized from phosphatidylserine at the mitochondrial inner membrane by phosphatidylserine decarboxylase. Phosphatidylserine, itself, is synthesized using a base-exchange reaction with phosphatidylcholine. This reaction is catalyzed by phosphatidylserine synthase which is located in the endoplasmic reticulum membrane.

Reactions among these elements
1. Ethanolamine + Adenosine triphosphate => O-Phosphoethanolamine + Adenosine diphosphate + Hydrogen Ion; enzyme: Choline/ethanolamine kinase (CHKA)
2. Cytidine triphosphate + O-Phosphoethanolamine => Pyrophosphate + CDP-ethanolamine; enzyme: Ethanolamine-phosphate cytidylyltransferase (PCYT2)

Proteins
Choline/ethanolamine kinase (CHKB, Q9Y259); Ethanolamine-phosphate cytidylyltransferase (PCYT2, Q99447); PhosphatidylSerine SYnthase; Choline/EthanolaminePhosphoTransferase

Genes in the diagram
CHKA, PTDSS1, PISD, CEPT1

Metabolites
Adenosine diphosphate; Adenosine triphosphate; Carbon dioxide; CDP-ethanolamine; Choline; Cytidine monophosphate; Cytidine triphosphate; Ethanolamine; Hydrogen Ion; L-Serine; O-Phosphoethanolamine; Phosphatidylcholine; Pyrophosphate

References
PMID 22791820, PMID 10893425, PMID 19915674, PMID 1618328, PMID 16554811, PMID 15489334, PMID 9083101, PMID 14702039